One subsystem of filtered-Reactions.tbl (DriesClose/Validation-PaRMMoSaHN), a genome-scale metabolic model of an organism or community that the file does not name: 7 reactions and 3 genes.

1. L-Aspartate:2-oxoglutarate aminotransferase, EC 2.6.1.1
   2-Oxoglutarate + L-Aspartate ⇌ L-Glutamate + Oxaloacetate  (cytosol)
   Genes: MAHDIM_00625 or MAHDIM_01400 or MAHDIM_10410

2. L-Phenylalanine:2-oxoglutarate aminotransferase, EC 2.6.1.1, 2.6.1.57, 2.6.1.27
   2-Oxoglutarate + L-Phenylalanine ⇌ L-Glutamate + Phenylpyruvate  (cytosol)
   Genes: MAHDIM_00625 or MAHDIM_01400 or MAHDIM_10410

3. L-Tyrosine:2-oxoglutarate aminotransferase, EC 2.6.1.1
   2-Oxoglutarate + L-Tyrosine ⇌ L-Glutamate + p-hydroxyphenylpyruvate  (cytosol)
   Genes: MAHDIM_00625 or MAHDIM_01400 or MAHDIM_10410

4. L-Cysteine:2-oxoglutarate aminotransferase, EC 2.6.1.1
   2-Oxoglutarate + L-Cysteine ⇌ L-Glutamate + Mercaptopyruvate  (cytosol)
   Genes: MAHDIM_00625 or MAHDIM_01400 or MAHDIM_10410

5. L-Cysteate:2-oxoglutarate aminotransferase, EC 2.6.1.1
   2-Oxoglutarate + L-Cysteate ⇌ L-Glutamate + 3-Sulfopyruvate  (cytosol)
   Genes: MAHDIM_00625 or MAHDIM_01400 or MAHDIM_10410

6. 3-Sulfino-L-alanine:2-oxoglutarate aminotransferase, EC 2.6.1.1
   2-Oxoglutarate + 3-Sulfinoalanine ⇌ L-Glutamate + 3-Sulfinopyruvate  (cytosol)
   Genes: MAHDIM_00625 or MAHDIM_01400 or MAHDIM_10410

7. L-erythro-4-Hydroxyglutamate:2-oxoglutarate aminotransferase, EC 2.6.1.1
   2-Oxoglutarate + (2S,4R)-2-amino-4-hydroxypentanedioate ⇌ L-Glutamate + (2R)-2-hydroxy-4-oxopentanedioate  (cytosol)
   Genes: MAHDIM_00625 or MAHDIM_01400 or MAHDIM_10410

Subsystem: L-aspartate degradation I